1-Acyl-sn-glycero-3-phosphoglycerol (N-C12:0) metabolism (SMP0697725)

Organism: Cronobacter sakazakii
Category: Metabolite Pathway / Metabolic
Propagated by homology from SMP0653493

Description:
The metabolism of 1-Acyl-sn-glycero-3-phosphoethanolamine compounds represents a tightly coordinated sequence of biosynthetic and degradative processes that connect lipid metabolism with central carbon pathways such as glycolysis. The pathway typically begins with the formation of glycerol 3-phosphate, generated through the NADPH-dependent reduction of dihydroxyacetone phosphate (DHAP) by glycerol-3-phosphate dehydrogenase, linking the lipid pathway to glycolytic intermediates. This glycerol 3-phosphate then serves as a foundational scaffold for phospholipid biosynthesis. In the first acylation step, glycerol-3-phosphate acyltransferase transfers an acyl group from a corresponding acyl-CoA (such as lauroyl-, myristoyl-, or palmitoyl-CoA) to the sn-1 position, producing a lysophosphatidic acid (LysoPA) species. A second acyl chain, typically unsaturated, is added at the sn-2 position by 1-acylglycerol-3-phosphate O-acyltransferase, forming a fully acylated phosphatidic acid (PA). This PA is then activated by CDP-diglyceride synthetase using cytidine triphosphate (CTP) to yield CDP-diacylglycerol (CDP-DG), a key intermediate in the biosynthesis of phospholipids. Through the action of phosphatidylserine synthase, L-serine is incorporated to form phosphatidylserine (PS), which is subsequently decarboxylated by phosphatidylserine decarboxylase to produce phosphatidylethanolamine (PE). This PE can then undergo N-acylation of its ethanolamine headgroup, catalyzed by phospholipase A1, which transfers an additional acyl group (often saturated) from an acyl-CoA to form 1-Acyl-sn-glycero-3-phosphoethanolamine (N-acyl-PE). At this point, the N-acyl-PE molecule may function as a membrane-associated signaling or structural lipid. However, it can also be routed back into central metabolism. Glycerophosphoryl diester phosphodiesterase hydrolyzes the compound to yield 1-acyl-sn-glycerol 3-phosphate, ethanolamine, and a proton. The liberated ethanolamine is further catabolized by ethanolamine ammonia-lyase, which converts it into acetaldehyde and ammonia. Acetaldehyde is then oxidized by acetaldehyde dehydrogenase in the presence of NAD⁺ and Coenzyme A to form acetyl-CoA, a core metabolic intermediate that feeds directly into the TCA cycle or glycolysis via the acetyl-CoA.